AGORA 1.03 Brachyspira pilosicoli B2904: beta-Alanine metabolism
Organism: Brachyspira pilosicoli B2904
4 reactions and 3 genes.

1. Aminobutyraldehyde Dehydrogenase, EC 1.2.1.-, 1.2.1.19, 1.2.1.3
   4-Aminobutanal + H2O + NAD+ -> 4-Aminobutanoate + 2 H+ + NADH  (cytosol)
   Genes: g.24488.CDS.1643 or g.24488.CDS.2072

2. 4-Aminobutyraldehyde:nad[c]+ oxidoreductase
   4-Aminobutanal + H2O + NADP+ <-> 4-Aminobutanoate + 2 H+ + NADPH  (cytosol)
   Genes: g.24488.CDS.1643

3. Aspartate 1-Decarboxylase, EC 4.1.1.11, 4.1.1.15
   L-aspartate(1-) + H+ -> beta-alanine + CO2  (cytosol)
   Genes: 1133568.3.peg.1378

4. Beta-Aminopropion Aldehyde:NAD+ Oxidoreductase
   beta-Aminopropion aldehyde + H2O + NAD+ -> beta-alanine + 2 H+ + NADH  (cytosol)
   Genes: g.24488.CDS.1643